# De Novo Triacylglycerol Biosynthesis TG(20:4(8Z,11Z,14Z,17Z)/18:2(9Z,12Z)/22:5(7Z,10Z,13Z,16Z,19Z)) (SMP0025965, PW026840)

Organism: Homo sapiens
Category: Metabolic

## Reactions
1. NADH + Dihydroxyacetone phosphate + Hydrogen Ion => NAD + Glycerol 3-phosphate; catalysed by Glycerol-3-phosphate dehydrogenase [NAD(+)], cytoplasmic (GPD1)
2. Eicosatetraenoyl-CoA + Glycerol 3-phosphate => Coenzyme A + LPA(20:4(8Z,11Z,14Z,17Z)/0:0); catalysed by Glycerol-3-phosphate acyltransferase 1, mitochondrial (GPAM)
3. Linoleoyl-CoA + LPA(20:4(8Z,11Z,14Z,17Z)/0:0) => Coenzyme A + PA(20:4(8Z,11Z,14Z,17Z)/18:2(9Z,12Z)); catalysed by 1-acyl-sn-glycerol-3-phosphate acyltransferase alpha (AGPAT1)
4. Water + PA(20:4(8Z,11Z,14Z,17Z)/18:2(9Z,12Z)) => DG(20:4(8Z,11Z,14Z,17Z)/18:2(9Z,12Z)/0:0) + Phosphate; catalysed by Phosphatidate phosphatase LPIN1 (LPIN1)
5. Clupanodonoyl-CoA + DG(20:4(8Z,11Z,14Z,17Z)/18:2(9Z,12Z)/0:0) => TG(20:4(8Z,11Z,14Z,17Z)/18:2(9Z,12Z)/22:5(7Z,10Z,13Z,16Z,19Z)) + Coenzyme A; catalysed by Diacylglycerol O-acyltransferase 1 (DGAT1)

## Linked pathways
Glycolysis via Dihydroxyacetone phosphate

## Proteins
Glycerol-3-phosphate acyltransferase 1, mitochondrial (GPAM, Q9HCL2); Glycerol-3-phosphate dehydrogenase [NAD(+)], cytoplasmic (GPD1, P21695); 1-acyl-sn-glycerol-3-phosphate acyltransferase alpha (AGPAT1, Q99943); Diacylglycerol O-acyltransferase 1 (DGAT1, O75907); Phosphatidate phosphatase LPIN1 (LPIN1, Q14693)

## Metabolites
Clupanodonoyl-CoA; Coenzyme A; DG(20:4(8Z,11Z,14Z,17Z)/18:2(9Z,12Z)/0:0); Dihydroxyacetone phosphate; Eicosatetraenoyl-CoA; Glycerol 3-phosphate; Hydrogen Ion; LPA(20:4(8Z,11Z,14Z,17Z)/0:0); Linoleoyl-CoA; NAD; NADH; PA(20:4(8Z,11Z,14Z,17Z)/18:2(9Z,12Z)); Phosphate; TG(20:4(8Z,11Z,14Z,17Z)/18:2(9Z,12Z)/22:5(7Z,10Z,13Z,16Z,19Z)); Water

## Description
A triglyceride (TG, triacylglycerol, TAG, or triacylglyceride) is an ester derived from glycerol and three fatty acids. Triglycerides are the main constituents of body fat in humans and other animals, as well as vegetable fat. They are also present in the blood to enable the bidirectional transference of adipose fat and blood glucose from the liver, and are a major component of human skin oils. (Wikipedia) De novo biosynthesis of triglycerides is also known as the phosphatidic acid pathway, and it is mainly associated with the liver and adipose tissue. All membrane-localized enzymes are coloured dark green in the image. First, dihydroxyacetone phosphate (or glycerone phosphate) from glycolysis is used by the cytosolic enzyme glycerol-3-phosphate dehydrogenase [NAD(+)] to synthesize sn-glycerol 3-phosphate. Second, the mitochondrial outer membrane enzyme glycerol-3-phosphate acyltransferase esterifies an acyl-group to the sn-1 position of sn-glycerol 3-phosphate to form 1-acyl-sn-glycerol 3-phosphate (lysophosphatidic acid or LPA). The next three steps are localized to the endoplasmic reticulum membrane. The enzyme 1-acyl-sn-glycerol-3-phosphate acyltransferase converts LPA into phosphatidic acid (1,2-diacyl-sn-glycerol 3-phosphate) by esterifying an acyl-group to the sn-2 position of the glycerol backbone. Next, magnesium-dependent phosphatidate phosphatase catalyzes the conversion of phosphatidic acid into diacylglycerol. Last, the enzyme diacylglycerol O-acyltransferase synthesizes triacylglycerol from diacylglycerol and a fatty acyl-CoA.

## References
PMID 18238778, PMID 21873652, PMID 16214399, PMID 8944226, PMID 24549054, PMID 7772607, PMID 14702039, PMID 17974005